Folate Metabolism in Escherichia coli (genome 562.58444)
Subsystem of BiGGr 562_58444, a genome-scale metabolic model of Escherichia coli (genome 562.58444). It holds 9 reactions and 10 genes.
The model file names no subsystems; reactions are grouped by the subsystem or pathway that their identifiers have in BiGG, VMH, KEGG or MetaCyc, so a group may be only a fragment of its pathway.

reaction | equation | compartment | EC | gene rule | PMID
formyltetrahydrofolate deformylase | (6R)-10-formyltetrahydrofolate(2-) + H2O => formate + hydron + (6S)-5,6,7,8-tetrahydrofolate(2-) | cytosol | 3.5.1.10 | OFLCJFEN_02773 | -
formate-tetrahydrofolate ligase | ATP(4-) + formate + (6S)-5,6,7,8-tetrahydrofolate(2-) => (6R)-10-formyltetrahydrofolate(2-) + ADP(3-) + phosphate | cytosol | 6.3.4.3 | - | -
methenyltetrahydrofolate cyclohydrolase | H2O + (6R)-5,10-methenyltetrahydrofolate <=> (6R)-10-formyltetrahydrofolate(2-) + hydron | cytosol | 1.5.1.15, 3.5.4.9 | OFLCJFEN_03611 | -
5,10-methylenetetrahydrofolate reductase (NADH) | 2 hydron + (6R)-5,10-methylenetetrahydrofolate(2-) + NADH(2-) => 5-Methyltetrahydrofolate + NAD(1-) | cytosol | - | OFLCJFEN_04829 | -
Glycine Cleavage System | glycine + NAD(1-) + (6S)-5,6,7,8-tetrahydrofolate(2-) => CO2 + (6R)-5,10-methylenetetrahydrofolate(2-) + NADH(2-) + ammonium | cytosol | 1.4.4.2, 1.8.1.4, 2.1.2.10 | OFLCJFEN_00922 and OFLCJFEN_00923 and OFLCJFEN_04026 and OFLCJFEN_00921 | -
methylenetetrahydrofolate dehydrogenase (NADP) | (6R)-5,10-methylenetetrahydrofolate(2-) + NADP(3-) <=> (6R)-5,10-methenyltetrahydrofolate + NADPH(4-) | cytosol | 1.5.1.5 | OFLCJFEN_03611 | -
Aminomethyltransferase | H2O + (6R)-5,10-methenyltetrahydrofolate => (6S)-5-formyltetrahydrofolate(2-) + hydron | cytosol | 2.1.2.10 | OFLCJFEN_01307 | -
Aminomethyltransferase | (6S)-5-formyltetrahydrofolate(2-) + hydron => H2O + (6R)-5,10-methenyltetrahydrofolate | cytosol | - | OFLCJFEN_00915 | -
Glycolaldehyde dehydrogenase | (Z)-1,2-ethenediol + H2O + NAD(1-) => glycolate + 2 hydron + NADH(2-) | cytosol | 1.2.1.21 | OFLCJFEN_02579 | -

Genes: OFLCJFEN_02773, OFLCJFEN_00922, OFLCJFEN_00923, OFLCJFEN_04026, OFLCJFEN_00921, OFLCJFEN_03611, OFLCJFEN_04829, OFLCJFEN_02579, OFLCJFEN_01307, OFLCJFEN_00915